AGORA2 Enterococcus faecalis TX4000: Tyrosine metabolism
Organism: Enterococcus faecalis TX4000
7 reactions and 12 genes.

1. 3, 4-Dihydroxyphenylethyleneglycol:NAD+ Oxidoreductase (34DHOXPEGOX), EC 1.1.1.1
   3,4-Dihydroxymandelaldehyde + H+ + NADH ⇌ 3,4-Dihydroxyphenylethyleneglycol + NAD+  (cytosol)
   Genes: WP_002363992.1 or HMPREF9496_RS09415 or WP_002388614.1 or HMPREF9496_RS11535

2. 3-Hydroxy-L-Tyrosine Carboxy-Lyase (3HLYTCL), EC 4.1.1.28
   L-dopa + H+ → CO2 + Dopamine  (cytosol)
   Genes: 749493.3.470.peg

3. prephenate dehydrogenase (PPND), EC 1.3.1.12
   NAD+ + Prephenate → 3-(4-hydroxyphenyl)pyruvate + CO2 + NADH  (cytosol)
   Genes: 749493.3.1661_15.peg

4. Tyrosine Transaminase (TYRTA), EC 2.6.1.1, 2.6.1.5, 2.6.1.57, 2.6.1.9
   2-Oxoglutarate + L-tyrosine ⇌ 3-(4-hydroxyphenyl)pyruvate + L-glutamate  (cytosol)
   Genes: 749493.3.1173_21.peg or 749493.3.13_21.peg or 749493.3.2191_21.peg

5. PrephenateNADP+ oxidoreductase(decarboxylating) (PPND2), EC 1.3.1.13
   NADP+ + Prephenate → 3-(4-hydroxyphenyl)pyruvate + CO2 + NADPH  (cytosol)
   Genes: WP_002382322.1 or HMPREF9496_RS11860

6. ATP:[protein]-L-tyrosine O-phosphotransferase (receptor-type) (PTPT)
   ATP + H+ + Protein tyrosine ⇌ Protein Tyrosine Phosphate + ADP  (cytosol)
   Genes: WP_002384418.1

7. L-Tyrosine Carboxy-Lyase (TYRCBOX), EC 4.1.1.25, 4.1.1.28
   H+ + L-tyrosine → CO2 + Tyramine  (cytosol)
   Genes: 749493.3.470.peg

Genes: WP_002363992.1, HMPREF9496_RS09415, WP_002388614.1, HMPREF9496_RS11535, 749493.3.470.peg, 749493.3.1661_15.peg, WP_002382322.1, HMPREF9496_RS11860, WP_002384418.1, 749493.3.1173_21.peg, 749493.3.13_21.peg, 749493.3.2191_21.peg